De Novo Triacylglycerol Biosynthesis TG(22:1(13Z)/22:4(7Z,10Z,13Z,16Z)/24:0) (SMP0068303, PW069313)

Organism: Mus musculus
Category: Metabolite Pathway / Metabolic

Summary:
A triglyceride (TG, triacylglycerol, TAG, or triacylglyceride) is an ester derived from glycerol and three fatty acids. Triglycerides are the main constituents of body fat in humans and other animals, as well as vegetable fat. They are also present in the blood to enable the bidirectional transference of adipose fat and blood glucose from the liver, and are a major component of human skin oils (Wikipedia). De novo biosynthesis of triglycerides is also known as the phosphatidic acid pathway, and it is mainly associated with the liver and adipose tissue. All membrane-localized enzymes are coloured dark green in the image. First, dihydroxyacetone phosphate (or glycerone phosphate) from glycolysis is used by the cytosolic enzyme glycerol-3-phosphate dehydrogenase [NAD(+)] to synthesize sn-glycerol 3-phosphate. Second, the mitochondrial outer membrane enzyme glycerol-3-phosphate acyltransferase esterifies an acyl-group to the sn-1 position of sn-glycerol 3-phosphate to form 1-acyl-sn-glycerol 3-phosphate (lysophosphatidic acid or LPA). The next three steps are localized to the endoplasmic reticulum membrane. The enzyme 1-acyl-sn-glycerol-3-phosphate acyltransferase converts LPA into phosphatidic acid (1,2-diacyl-sn-glycerol 3-phosphate) by esterifying an acyl-group to the sn-2 position of the glycerol backbone. Next, magnesium-dependent phosphatidate phosphatase catalyzes the conversion of phosphatidic acid into diacylglycerol. Last, the enzyme diacylglycerol O-acyltransferase synthesizes triacylglycerol from diacylglycerol and a fatty acyl-CoA.

Reactions:
1. NADH + Dihydroxyacetone phosphate + Hydrogen Ion => NAD + Glycerol 3-phosphate; catalyst: Glycerol-3-phosphate dehydrogenase [NAD(+)], cytoplasmic (Gpd1)
2. Glycerol 3-phosphate + Erucoyl-CoA => Coenzyme A + LPA(22:1(13Z)/0:0); catalyst: Glycerol-3-phosphate acyltransferase 1, mitochondrial (Gpam)
3. Transport: LPA(22:1(13Z)/0:0) [Mitochondrial Outer Membrane] => LPA(22:1(13Z)/0:0) [Endoplasmic Reticulum Membrane]
4. LPA(22:1(13Z)/0:0) + Adrenoyl-CoA => Coenzyme A + PA(22:1(13Z)/22:4(7Z,10Z,13Z,16Z)); catalyst: 1-acyl-sn-glycerol-3-phosphate acyltransferase beta (Agpat2)
5. Water + PA(22:1(13Z)/22:4(7Z,10Z,13Z,16Z)) => DG(22:1(13Z)/22:4(7Z,10Z,13Z,16Z)/0:0) + Phosphate; catalyst: Phosphatidate phosphatase LPIN1 (Lpin1)
6. Tetracosanoyl-CoA + DG(22:1(13Z)/22:4(7Z,10Z,13Z,16Z)/0:0) => Coenzyme A + TG(22:1(13Z)/22:4(7Z,10Z,13Z,16Z)/24:0); catalyst: Diacylglycerol O-acyltransferase 1 (Dgat1)

Linked pathways:
Glycolysis via Dihydroxyacetone phosphate

Proteins:
Diacylglycerol O-acyltransferase 1 (Dgat1, Q9Z2A7); Glycerol-3-phosphate acyltransferase 1, mitochondrial (Gpam, Q61586); Phosphatidate phosphatase LPIN1 (Lpin1, Q91ZP3); 1-acyl-sn-glycerol-3-phosphate acyltransferase beta (Agpat2, Q8K3K7); Glycerol-3-phosphate dehydrogenase [NAD(+)], cytoplasmic (Gpd1, P13707)

Metabolites:
Adrenoyl-CoA; Coenzyme A; DG(22:1(13Z)/22:4(7Z,10Z,13Z,16Z)/0:0); Dihydroxyacetone phosphate; Erucoyl-CoA; Glycerol 3-phosphate; Hydrogen Ion; LPA(22:1(13Z)/0:0); NAD; NADH; PA(22:1(13Z)/22:4(7Z,10Z,13Z,16Z)); Phosphate; TG(22:1(13Z)/22:4(7Z,10Z,13Z,16Z)/24:0); Tetracosanoyl-CoA; Water

References:
PMID 8944226, PMID 3027100, PMID 3755721, PMID 3015943, PMID 11792863, PMID 11138012, PMID 16141072